A KEGG organism pathway
Organism: Coxiella burnetii CbuK_Q154 (Prokaryotes > Bacteria > other Gammaproteobacteria > Coxiella)
Genes are placed on KEGG's reference pathway by orthology. The organism may not use every step.

Reactions:
- L-Alanine <=> D-Alanine (R00401, EC 5.1.1.1). Catalysed by alanine racemase: alr (CbuK_0736).
- D-Alanine => D-Alanyl-D-alanine. ATP + 2 D-Alanine <=> ADP + Orthophosphate + D-Alanyl-D-alanine (R01150, EC 6.3.2.4). Catalysed by D-alanine-D-alanine ligase: CbuK_1202.
- D-Glutamate => UDP-N-acetylmuramoyl-L-alanyl-D-glutamate. ATP + UDP-N-acetylmuramoyl-L-alanine + D-Glutamate <=> ADP + Orthophosphate + UDP-N-acetylmuramoyl-L-alanyl-D-glutamate (R02783, EC 6.3.2.9). Catalysed by UDP-N-acetylmuramoylalanine--D-glutamate ligase: murD (CbuK_1922).
- L-Glutamate <=> D-Glutamate (R00260, EC 5.1.1.3). Catalysed by glutamate racemase: murI (CbuK_0495).
- LL-2,6-Diaminoheptanedioate <=> meso-2,6-Diaminoheptanedioate (R02735, EC 5.1.1.7). Catalysed by diaminopimelate epimerase: dapF (CbuK_2021).

This pathway is D-Amino acid metabolism - Coxiella burnetii CbuK_Q154.
KEGG pathway cbc00470
Class: Metabolism > Metabolism of other amino acids
